Cardiolipin Biosynthesis CL(22:6(4Z,7Z,10Z,13Z,16Z,19Z)/14:0/18:1(9Z)/20:2(11Z,14Z)) (SMP0230000)

Organism: Homo sapiens
Category: Metabolite Pathway / Metabolic

Description:
Cardiolipin (CL) is an important component of the inner mitochondrial membrane where it constitutes about 20% of the total lipid composition. It is essential for the optimal function of numerous enzymes that are involved in mitochondrial energy metabolism (Wikipedia). Cardiolipin biosynthesis occurs mainly in the mitochondria, but there also exists an alternative synthesis route for CDP-diacylglycerol that takes place in the endoplasmic reticulum. This second route may supplement this pathway. All membrane-localized enzymes are coloured dark green in the image. First, dihydroxyacetone phosphate (or glycerone phosphate) from glycolysis is used by the cytosolic enzyme glycerol-3-phosphate dehydrogenase [NAD(+)] to synthesize sn-glycerol 3-phosphate. Second, the mitochondrial outer membrane enzyme glycerol-3-phosphate acyltransferase esterifies an acyl-group to the sn-1 position of sn-glycerol 3-phosphate to form 1-acyl-sn-glycerol 3-phosphate (lysophosphatidic acid or LPA). Third, the enzyme 1-acyl-sn-glycerol-3-phosphate acyltransferase converts LPA into phosphatidic acid (PA or 1,2-diacyl-sn-glycerol 3-phosphate) by esterifying an acyl-group to the sn-2 position of the glycerol backbone. PA is then transferred to the inner mitochondrial membrane to continue cardiolipin synthesis. Fourth, magnesium-dependent phosphatidate cytidylyltransferase catalyzes the conversion of PA into CDP-diacylglycerol. Fifth, CDP-diacylglycerol--glycerol-3-phosphate 3-phosphatidyltransferase synthesizes phosphatidylglycerophosphate (PGP). Sixth, phosphatidylglycerophosphatase and protein-tyrosine phosphatase dephosphorylates PGP to form phosphatidylglycerol (PG). Last, cardiolipin synthase catalyzes the synthesis of cardiolipin by transferring a phosphatidyl group from a second CDP-diacylglycerol to PG. It requires a divalent metal cation cofactor.

Proteins:
Glycerol-3-phosphate dehydrogenase [NAD(+)], cytoplasmic (GPD1, P21695); 1-Acyl-sn-glycerol-3-phosphate acyltransferase epsilon (AGPAT5, Q9NUQ2); Phosphatidate cytidylyltransferase 2 (CDS2, O95674); CDP-diacylglycerol--glycerol-3-phosphate 3-phosphatidyltransferase, mitochondrial (PGS1, Q32NB8); Phosphatidylglycerophosphatase and protein-tyrosine phosphatase 1 (PTPMT1, Q8WUK0); Cardiolipin synthase (CRLS1, Q9UJA2); Glycerol-3-phosphate acyltransferase

Genes in the diagram:
GPAM

Metabolites:
Coenzyme A; Cytidine monophosphate; Cytidine triphosphate; Dihydroxyacetone phosphate; Docosahexaenoyl-CoA; Glycerol 3-phosphate; Hydrogen Ion; LysoPA(22:6(4Z,7Z,10Z,13Z,16Z,19Z)/0:0); NAD; NADH; PA(22:6(4Z,7Z,10Z,13Z,16Z,19Z)/14:0); PG(16:0/16:0); Phosphate; Pyrophosphate; Tetradecanoyl-CoA ; Water

Reactions among these elements:
1. Dihydroxyacetone phosphate + NADH => Glycerol 3-phosphate + NAD; catalyst: Glycerol-3-phosphate dehydrogenase [NAD(+)], cytoplasmic (GPD1)
2. Docosahexaenoyl-CoA + Glycerol 3-phosphate => Coenzyme A + LysoPA(22:6(4Z,7Z,10Z,13Z,16Z,19Z)/0:0); catalyst: Glycerol-3-phosphate acyltransferase (GPAM)

References:
PMID 16678169, PMID 21173190, PMID 22409430, PMID 18238778, PMID 16460752, PMID 24549054, PMID 7772607, PMID 14702039, PMID 17974005